Arginine and proline metabolism in Salmonella enterica subsp enterica serovar Dublin str 3246
Subsystem of AGORA2 Salmonella enterica subsp enterica serovar Dublin str 3246, a genome-scale metabolic model of Salmonella enterica subsp enterica serovar Dublin str 3246, version 2.01. It holds 33 reactions and 31 genes.

1. 5-deoxyadenosine nuclosidase
   5-Deoxyadenosine + H2O → 5-deoxyribose + Adenine  (cytosol)

2. acetylornithine transaminase, EC 2.6.1.11
   N(2)-acetyl-L-ornithine + 2-Oxoglutarate ⇌ 2-acetamido-5-oxopentanoate + L-glutamate  (cytosol)
   Genes: 909945.3.4410_7.peg

3. glutamate 5-kinase, EC 2.7.2.11
   ATP + L-glutamate → ADP + L-Glutamate 5-phosphate  (cytosol)
   Genes: 909945.3.341.peg

4. Glutamate-5-semialdehyde dehydrogenase, reversible, EC 1.2.1.41
   L-Glutamate 5-phosphate + H+ + NADPH ⇌ L-Glutamate 5-semialdehyde + NADP+ + phosphate  (cytosol)
   Genes: 909945.3.342.peg

5. ornithine transacetylase, EC 2.3.1.35
   N(2)-acetyl-L-ornithine + L-glutamate ⇌ N-acetyl-L-glutamate(2-) + Ornithine  (cytosol)
   Genes: 909945.3.4409.peg

6. acetylglutamate kinase, EC 2.7.2.8
   N-acetyl-L-glutamate(2-) + ATP → N-acetyl-L-gamma-glutamyl phosphate(3-) + ADP  (cytosol)
   Genes: SD3246_RS27025

7. Adenosylmethionine Decarboxylase, EC 4.1.1.50
   S-Adenosyl-L-methionine + H+ → S-Adenosylmethioninamine + CO2  (cytosol)
   Genes: SD3246_RS08610

8. allophanate hydrolase, EC 3.5.1.54
   Allophanate + H2O + 3 H+ → 2 CO2 + 2 Ammonium  (cytosol)
   Genes: SD3246_RS11330 and SD3246_RS11335

9. amidase, EC 3.5.1.4
   4-Guanidinobutanamide + H2O → 4-Guanidinobutanoate + Ammonium  (cytosol)
   Genes: SD3246_RS05050

10. amidase, EC 3.5.1.4
   H2O + 2-Phenylacetamide → Ammonium + phenylacetate  (cytosol)
   Genes: SD3246_RS05050

11. amidase, EC 3.5.1.4
   Acetamide + H2O → Acetate + Ammonium  (cytosol)
   Genes: SD3246_RS05050

12. amidase, EC 3.5.1.4
   Acrylamide + H2O → acrylate + Ammonium  (cytosol)
   Genes: SD3246_RS05050

13. Arginine deiminase, EC 3.5.3.6
   L-arginine + H2O → L-citrulline + Ammonium  (cytosol)
   Genes: SD3246_RS28445

14. arginine decarboxylase, EC 4.1.1.19
   L-arginine + H+ → agmatinium(2+) + CO2  (cytosol)
   Genes: SD3246_RS27755 or SD3246_RS22265

15. agmatinase, EC 3.5.3.11
   agmatinium(2+) + H2O → Putrescine + Urea  (cytosol)
   Genes: SD3246_RS22230

16. Putrescine Transaminase, EC 2.6.1.29
   2-Oxoglutarate + Putrescine → 4-Aminobutanal + L-glutamate  (cytosol)
   Genes: SD3246_RS22905

17. Arginine succinyltransferase, EC 2.3.1.109
   L-arginine + Succinyl-CoA → CoA + H+ + N2-Succinyl-L-arginine  (cytosol)
   Genes: SD3246_RS16440

18. Succinylarginine dihydrolase, EC 2.6.1.69
   2 H2O + 2 H+ + N2-Succinyl-L-arginine → CO2 + 2 Ammonium + N2-Succinyl-L-ornithine  (cytosol)
   Genes: SD3246_RS16430

19. Succinylornithine transaminase, EC 2.6.1.81
   2-Oxoglutarate + N2-Succinyl-L-ornithine → L-glutamate + N2-Succinyl-L-glutamate 5-semialdehyde  (cytosol)
   Genes: SD3246_RS16445

20. Succinylglutamic semialdehyde dehydrogenase, EC 1.2.1.71
   H2O + NAD+ + N2-Succinyl-L-glutamate 5-semialdehyde → 2 H+ + NADH + N2-Succinyl-L-glutamate  (cytosol)
   Genes: SD3246_RS16435

21. Succinylglutamate desuccinylase, EC 3.5.1.96
   H2O + N2-Succinyl-L-glutamate → L-glutamate + Succinate  (cytosol)
   Genes: SD3246_RS16425

22. Carbamate kinase, EC 2.7.2.2
   ATP + CO2 + Ammonium ⇌ ADP + Carbamoyl phosphate + 2 H+  (cytosol)
   Genes: SD3246_RS10325 or SD3246_RS28440

23. L-Erythro-4-Hydroxyglutamate:2-Oxoglutarate Aminotransferase, EC 2.6.1.1
   2-Oxoglutarate + erythro-4-hydroxy-L-glutamate(1-) → 4-hydroxy-2-oxoglutarate(2-) + L-glutamate  (cytosol)
   Genes: SD3246_RS26935 or SD3246_RS12420

24. 2-dehydro-3-deoxy-phosphogluconate aldolase, EC 4.1.2.14
   4-hydroxy-2-oxoglutarate(2-) ⇌ glyoxylate + Pyruvate  (cytosol)
   Genes: SD3246_RS13660 and (SD3246_RS25430 or SD3246_RS13660 or SD3246_RS28350)

25. methylthioadenosine nucleosidase, EC 3.2.2.16
   5-Methylthioadenosine + H2O → 5-Methylthio-D-ribose + Adenine  (cytosol)
   Genes: SD3246_RS08820 and SD3246_RS08820

26. L-ProlineNADP+ 5-oxidoreductase, EC 1.5.1.2
   NADP+ + L-proline ⇌ 1-Pyrroline-5-carboxylate + 2 H+ + NADPH  (cytosol)
   Genes: SD3246_RS09625

27. L-ProlineNAD+ 5-Oxidoreductase, EC 1.5.1.2, 1.5.99.8
   NAD+ + L-proline → 1-Pyrroline-5-carboxylate + 2 H+ + NADH  (cytosol)
   Genes: SD3246_RS09625

28. Proline Dehydrogenase, EC 1.5.-.-, 1.5.99.8
   FAD + L-proline → 1-Pyrroline-5-carboxylate + FADH2 + H+  (cytosol)
   Genes: SD3246_RS05530

29. Proline dehydrogenase (trans-4-Hydroxy-L-proline), EC 1.5.99.8
   trans-4-hydroxy-L-proline + FAD ⇌ L-1-Pyrroline-3-hydroxy-5-carboxylate + FADH2 + H+  (cytosol)
   Genes: SD3246_RS05530

30. Glutathionylspermidine amidase, EC 3.5.1.78
   Glutathionylspermidine + H2O → Reduced glutathione + Spermidine  (cytosol)
   Genes: SD3246_RS22515

31. Glutathionylspermidine synthetase, EC 6.3.1.8
   ATP + Reduced glutathione + Spermidine → ADP + Glutathionylspermidine + H+ + phosphate  (cytosol)
   Genes: SD3246_RS22515

32. Spermidine acetyltransferase, EC 2.3.1.57
   Acetyl-CoA + Spermidine → N(1)-acetylspermidinium(2+) + CoA + H+  (cytosol)
   Genes: SD3246_RS15550

33. Spermidine acetyltransferase (N8), EC 2.3.1.57, 2.6.1.29
   Acetyl-CoA + Spermidine → CoA + H+ + N(8)-acetylspermidinium(2+)  (cytosol)
   Genes: SD3246_RS15550

Genes: SD3246_RS27025, 909945.3.4410_7.peg, SD3246_RS08610, SD3246_RS22230, SD3246_RS11330, SD3246_RS11335, SD3246_RS05050, SD3246_RS28445, SD3246_RS27755, SD3246_RS22265, SD3246_RS16440, SD3246_RS10325, SD3246_RS28440, SD3246_RS13660, SD3246_RS25430, SD3246_RS28350, SD3246_RS26935, SD3246_RS12420, 909945.3.342.peg, 909945.3.341.peg, SD3246_RS22515, SD3246_RS08820, 909945.3.4409.peg, SD3246_RS09625, SD3246_RS05530, SD3246_RS22905, SD3246_RS16430, SD3246_RS16425, SD3246_RS16435, SD3246_RS16445, SD3246_RS15550